Organism: Rattus norvegicus
Category: Metabolic

Reactions and transport
1. NADH + Dihydroxyacetone phosphate + Hydrogen Ion => NAD + Glycerol 3-phosphate; enzyme: Glycerol-3-phosphate dehydrogenase [NAD(+)], cytoplasmic (Gpd1l)
2. Octanoyl-CoA + Glycerol 3-phosphate => Coenzyme A + LPA(8:0/0:0); enzyme: Glycerol-3-phosphate acyltransferase 2, mitochondrial (Gpat2)
3. Transport: LPA(8:0/0:0) [Mitochondrial Outer Membrane] => LPA(8:0/0:0) [Endoplasmic Reticulum Membrane]
4. LPA(8:0/0:0) + Pentadecanoyl-CoA => Coenzyme A + PA(8:0/15:0); enzyme: 1-acylglycerol-3-phosphate O-acyltransferase 1
5. Water + PA(8:0/15:0) => DG(8:0/15:0/0:0) + Phosphate; enzyme: Lipin 2
6. Lauroyl-CoA + DG(8:0/15:0/0:0) => Coenzyme A + TG(8:0/15:0/12:0); enzyme: Diacylglycerol O-acyltransferase (Dgat1)

Linked pathways
Glycolysis via Dihydroxyacetone phosphate

Proteins
Glycerol-3-phosphate dehydrogenase [NAD(+)] (Gpd1l, D3ZAP9); Glycerol-3-phosphate acyltransferase 2, mitochondrial (Gpat2, D3ZI76); 1-acylglycerol-3-phosphate O-acyltransferase 1; Lipin 2; Diacylglycerol O-acyltransferase 1 (Dgat1, Q9ERM3)

Metabolites
Coenzyme A; DG(8:0/15:0/0:0); Dihydroxyacetone phosphate; Glycerol 3-phosphate; Hydrogen Ion; LPA(8:0/0:0); Lauroyl-CoA; NAD; NADH; Octanoyl-CoA; PA(8:0/15:0); Pentadecanoyl-CoA; Phosphate; TG(8:0/15:0/12:0); Water

Summary
A triglyceride (TG, triacylglycerol, TAG, or triacylglyceride) is an ester derived from glycerol and three fatty acids. Triglycerides are the main constituents of body fat in humans and other animals, as well as vegetable fat. They are also present in the blood to enable the bidirectional transference of adipose fat and blood glucose from the liver, and are a major component of human skin oils (Wikipedia). De novo biosynthesis of triglycerides is also known as the phosphatidic acid pathway, and it is mainly associated with the liver and adipose tissue. All membrane-localized enzymes are coloured dark green in the image. First, dihydroxyacetone phosphate (or glycerone phosphate) from glycolysis is used by the cytosolic enzyme glycerol-3-phosphate dehydrogenase [NAD(+)] to synthesize sn-glycerol 3-phosphate. Second, the mitochondrial outer membrane enzyme glycerol-3-phosphate acyltransferase esterifies an acyl-group to the sn-1 position of sn-glycerol 3-phosphate to form 1-acyl-sn-glycerol 3-phosphate (lysophosphatidic acid or LPA). The next three steps are localized to the endoplasmic reticulum membrane. The enzyme 1-acyl-sn-glycerol-3-phosphate acyltransferase converts LPA into phosphatidic acid (1,2-diacyl-sn-glycerol 3-phosphate) by esterifying an acyl-group to the sn-2 position of the glycerol backbone. Next, magnesium-dependent phosphatidate phosphatase catalyzes the conversion of phosphatidic acid into diacylglycerol. Last, the enzyme diacylglycerol O-acyltransferase synthesizes triacylglycerol from diacylglycerol and a fatty acyl-CoA.

Pathway: De Novo Triacylglycerol Biosynthesis TG(8:0/15:0/12:0) (SMP0104789, PW105830)